Reactions with no subsystem in Agathobacter rectalis ATCC 33656
Subsystem of 515619.6 (emmamglass/Bacterial_Pathogens_GENRE_Database), a genome-scale metabolic model of Agathobacter rectalis ATCC 33656. It holds 127 reactions and 223 genes.
Identifiers like mesm:EJ066_26450 are KEGG genes, often of other species, which seem to stand in for this genome's matching genes.

- 2 GTP <-> cdiGMP + 2 PPi + 2 H+ in the cytosol. Pled (EC 2.7.7.65), encoded by mesm:EJ066_26450 or tid:Thein_1316 or age:AA314_03052 or aab:A4R43_11530 or cps:CPS_3631 or sur:STAUR_4495 or mls:MSLAZ_1145 or mac:MA_2445 or ddf:DEFDS_0740 or rbe:RBE_0973 or nap:C3L23_05350 or aar:Acear_0873 or mpli:E1742_00420 or mbf:BHV42_05445 or bcai:K788_0004999 or eaa:I862_02625 or pdc:CDIF630_00650 or kst:KSMBR1_1896 or spdr:G6053_08990 or cmed:FE773_06815 or sua:Saut_1873 or mzi:HWN40_09105 or mpri:MP3633_2170 or gba:J421_2715 or grc:GI584_19730 or cale:FDN13_13375 or ahs:AHALO_2094 or gen:GM3709_847 or metm:MSMTP_1866 or dwd:DSCW_56680 or cpaf:C6V80_04745 or gtl:EP073_05690 or kal:KALB_2852.
- H2O + cdiGMP <-> 5'-Phosphoguanylyl(3'->5')guanosine + H+ in the cytosol. Phosphodiesterase (Misleading) (EC 3.1.4.52), encoded by keu:S101446_02130 or mad:HP15_p187g91 or esc:Entcl_0775 or sbo:SBO_1568 or kle:AO703_17660 or scot:HBA18_16695 or amac:MASE_09290 or bsan:CHH28_07175.
- S-Adenosyl-L-methionine + rRNA <-> rRNA containing N2-methylguanine + S-Adenosyl-homocysteine in the cytosol. S-adenosyl-L-methionine:rRNA (guanine-N2-)-methyltransferase (EC 2.1.1.171, 2.1.1.172, 2.1.1.173), encoded by ppis:B1L02_07575 or ere:EUBREC_1677 or pdh:B9T62_28715 or slac:SKTS_34020 or tpie:A7C91_06430 or lxy:O159_26620 or dsf:UWK_00711 or amc:MADE_1010175 or mff:MFFC18_28560 or fnu:FN0907 or aoc:Aocu_12880 or kak:Kalk_14400.
- S-Adenosyl-L-methionine + tRNA guanine <-> tRNA containing N1-methylguanine + S-Adenosyl-homocysteine + H+ in the cytosol. S-Adenosyl-L-methionine:tRNA (guanine-N1-)-methyltransferase, encoded by rho:RHOM_09780 or soo:FBF35_04650 or ere:EUBREC_1509.
- Cobalt-precorrin 6B + 2 S-Adenosyl-L-methionine <-> Cobalt-precorrin 8 + CO2 + 2 S-Adenosyl-homocysteine + H+ in the cytosol. precorrin-6Y C5,15-methyltransferase (decarboxylating) (EC 2.1.1.132), encoded by mbn:Mboo_1230.
- dTDPglucose <-> dTDP-galactose in the cytosol. dTDPglucose 4-epimerase (EC 5.1.3.2), encoded by ere:EUBREC_1949 or ere:EUBREC_3245.
- N-Acetylmuramoyl-Ala + H2O <-> N-Acetyl-D-muramoate + L-Alanine in the cytosol. N-Acetylmuramoyl-Ala amidohydrolase (EC 3.5.1.28), encoded by cbol:CGC65_22710 or scp:HMPREF0833_11374 or ssa:SSA_0257 or ere:EUBREC_0029 or ere:EUBREC_2379 or ble:BleG1_3367 or acit:HPK19_19540 or roc:HF520_02550 or bwe:BcerKBAB4_5027 or cth:Cthe_0605 or bal:BACI_c52250 or ere:EUBREC_0911 or tap:GZ22_02950 or bcy:Bcer98_1721 or lagl:BEN83_03485 or ere:EUBREC_0966 or dor:Desor_1520 or lcu:PL11_004855 or ere:EUBREC_2136 or bpro:PMF13cell1_00582 or lys:LBYS11_15145.
- 0.5 L-Alanine + 0.25 L-Arginine + 0.5 L-Asparagine + 0.5 L-Aspartate + 0.05 L-Cysteine + 0.25 L-Glutamine + 0.5 L-Glutamate + 0.5 Glycine + 0.05 L-Histidine + 0.5 L-Isoleucine + 0.5 L-Leucine + 0.5 L-Lysine + 0.25 L-Methionine + 0.5 L-Phenylalanine + 0.25 L-Proline + 0.5 L-Serine + 0.5 L-Threonine + 0.05 L-Tryptophan + 0.25 L-Tyrosine + 0.5 L-Valine + H2O + 20 ATP -> Protein biosynthesis + 20 ADP + 20 Phosphate in the cytosol. Protein biosynthesis, no gene assigned.
- 0.4 Protein biosynthesis + 0.15 RNA transcription + 0.05 DNA replication + 0.05 Lipid + 0.2 Cell Wall polymer + 0.2 Cofactor Pool + 20 H2O + 20 ATP -> Biomass + 20 ADP + 20 Phosphate in the cytosol. Biomass Reaction, no gene assigned.
- 0.4928 L-Glutamate + 0.7723 Glycine + 0.5051 L-Alanine + 0.6114 L-Lysine + 0.2801 L-Aspartate + 0.3653 L-Arginine + 0.4928 L-Glutamine + 0.4091 L-Serine + 0.2145 L-Methionine + 0.1028 L-Tryptophan + 0.3329 L-Phenylalanine + 0.2097 L-Tyrosine + 0.1073 L-Cysteine + 0.6555 L-Leucine + 0.1546 L-Histidine + 0.3041 L-Proline + 0.2801 L-Asparagine + 0.5807 L-Valine + 0.3526 L-Threonine + 0.5107 L-Isoleucine <-> Protein in the cytosol. Protein synthesis (B. subtilis), no gene assigned.
- Protein <-> L-Glutamyl-tRNA-Glu in the cytosol. rxn05787, no gene assigned.
- 33 ATP + 26 L-Glutamate + 12 tRNA-Glu <-> 22 PPi + 43 AMP + 39 H+ + 6 L-Glutamyl-tRNA-Glu in the cytosol. L Glutamate Trna Glu Ligase Amp Forming, no gene assigned.
- cellobiose 6-phoshate + H2O <-> beta-D-Glucose + beta-D-Glucose 6-phosphate in the cytosol. 6-Phospho-Beta-D-Glucosyl-(1->4)-D-Glucose 6-Phosphoglucohydrolase (EC 3.2.1.86), encoded by ere:EUBREC_3687.
- [tRNA(Ile2)]-cytidine34 + ATP + L-Lysine <-> [tRNA(Ile2)]-lysidine34 + H2O + PPi + AMP in the cytosol. L-lysine:[tRNA(Ile2)]-cytidine34 ligase (AMP-forming) (EC 6.3.4.19), encoded by pxv:FXF36_08800 or aft:BBF96_15210 or ere:EUBREC_0533 or taf:THA_441.
- (2Z,6Z,10Z,14Z,18Z,22Z,26Z,30Z,34E,38E)-3,7,11,15,19,23,27,31,35,39,43-undecamethyltetratetraconta-2,6,10,14,18,22,26,30,34,38,42-undecaen-1-yl phosphate + UDP-glucose <-> alpha-D-Glucopyranosyl-diphospho-ditrans,octacis-undecaprenol + UMP in the cytosol. UDP-glucose:ditrans,octacis-undecaprenyl-phosphate glucose phosphotransferase (EC 2.7.8.31), encoded by btho:Btheta7330_02882 or pbor:BSF38_00473 or nim:W01_08590.
- 30 H2O + 30 UDP-glucose + 30 UDP-N-acetyl-D-galactosamine <-> tcam + 30 UDP + 60 H+ + 30 UMP in the cytosol. Minor Teichoic Acid Synthesis (N=30), no gene assigned.
- H2O + 30 UDP-glucose + 30 UDP-N-acetyl-D-galactosamine <-> 30 UDP + 30 H+ + 30 UMP + tcam in the cytosol. TECA4S, no gene assigned.
- 2-Dehydro-D-galactonate + NADP <-> 2,5-diketo-D-gluconate + NADPH + H+ in the cytosol. 2-dehydro-L-idonate:NADP+ 5-oxidoreductase (EC 1.1.1.274), encoded by clt:CM240_1244.
- 4--cytidine5-diphospho-2-C-methyl-D-erythritol + PPi -> CTP + 2-C-methyl-D-erythritol4-phosphate + ADP in the cytosol. CTP: 2-C-Methyl-D-erythritol 4-phosphate cytidylyltransferase (EC 2.7.7.60), encoded by ere:EUBREC_0842.
- tRNA precursor + ATP + 2 CTP <-> tRNA with a 3' CCA end + 3 PPi in the cytosol. CTP,CTP,ATP:tRNA cytidylyl,cytidylyl,adenylyltransferase (EC 2.7.7.72), encoded by ere:EUBREC_0524.
- tRNA with a 3' CC + ATP <-> PPi + H+ + tRNA with a 3' CCA end in the cytosol. ATP:tRNA adenylyltransferase (EC 2.7.7.72), encoded by ere:EUBREC_0524.
- CTP + tRNA precursor <-> tRNA with a 3' cytidine + PPi in the cytosol. CTP:tRNA cytidylyltransferase (EC 2.7.7.72), encoded by ere:EUBREC_0524.
- CTP + tRNA with a 3' cytidine <-> tRNA with a 3' CC + PPi + H+ in the cytosol. CTP:tRNA cytidylyltransferase (EC 2.7.7.72), encoded by ere:EUBREC_0524.
- 1,2-ditetradecanoyl-sn-glycerol 3-phosphate + CTP <-> CDP-1,2-ditetradecanoylglycerol + PPi + H+ in the cytosol. CDP-diacylglycerol synthetase (n-C14:0) (EC 2.7.7.41), no gene assigned.
- Glycerol-3-phosphate + CDP-1,2-ditetradecanoylglycerol <-> Phosphatidylglycerophosphate ditetradecanoyl + CMP in the cytosol. Phosphatidylglycerol synthase (n-C14:0) (EC 2.7.8.5), no gene assigned.
- 0.005 Phosphatidylglycerophosphate dihexadecanoyl + 0.005 Diglucosyl-1,2 dipalmitoylglycerol + 0.005 Phosphatidylglycerophosphate ditetradecanoyl + 0.005 Phosphatidylglycerol dioctadecanoyl + 0.005 Diglucosyl-1,2 dimyristoylglycerol + 0.005 Monoglucosyl-1,2 dipalmitoylglycerol + 0.005 Monoglucosyl-1,2 dimyristoylglycerol -> Lipid in the cytosol. Lipid composition, no gene assigned.
- 0.5 CTP + 0.5 UTP + 2 ATP + 0.5 GTP + H2O -> RNA transcription + 2 ADP + 2 Phosphate + PPi in the cytosol. RNA transcription, no gene assigned.
- 1,2-dihexadecanoyl-sn-glycerol 3-phosphate + CTP <-> PPi + H+ + CDP-1,2-dihexadecanoylglycerol in the cytosol. CDP-diacylglycerol synthetase (n-C16:0) (EC 2.7.7.41), no gene assigned.
- CDP-1,2-dihexadecanoylglycerol + L-Inositol <-> 1-Phosphatidyl-myo-inositol + CMP + H+ in the cytosol. CDP diacylglycerol inositon 3-phosphatidyltransferase, no gene assigned.
- H2O + 1-Phosphatidyl-myo-inositol <-> 1,2-Diacyl-sn-glycerol dihexadecanoyl + H+ + Inositol 1-phosphate in the cytosol. phospholipase C, no gene assigned.
- UDP-glucose + 1,2-Diacyl-sn-glycerol dihexadecanoyl <-> Monoglucosyl-1,2 dipalmitoylglycerol + UDP in the cytosol. palmitoyl-UDP-glucosyltransferase (monoglucosyl), no gene assigned.
- UDP-glucose + Monoglucosyl-1,2 dipalmitoylglycerol <-> UDP + Diglucosyl-1,2 dipalmitoylglycerol in the cytosol. palmitoyl-UDP-glucosyltransferase (diglucosyl), no gene assigned.
- Glycerol-3-phosphate + CDP-1,2-dihexadecanoylglycerol <-> CMP + Phosphatidylglycerophosphate dihexadecanoyl in the cytosol. Phosphatidylglycerol synthase (n-C16:0) (EC 2.7.8.5), no gene assigned.
- Thioether + O-Succinyl-L-homoserine <-> Succinate + Homocysteine in the cytosol. O4 Succinyl L Homoserine Hydrogen Sulfide S 3 Amino 3 Carboxypropyl Transferase; O Succinyl L Homoserine Succinate Lyase Adding Hydrogen Sulfide, encoded by kba:A0U89_02960.
- 3 Fumarate + ProtoporphyrinogenIX <-> 3 Succinate + Protoporphyrin in the cytosol. protoporphyrinogen oxidase (anaerobic) (EC 1.3.3.4), no gene assigned.
- Vitamin K + NADH + H+ <-> Reduced Vitamin K + NAD in the cytosol. NADH:(quinone-acceptor) oxidoreductase (EC 1.6.5.2), encoded by pta:HPL003_03345 or mzh:Mzhil_1248 or mhi:Mhar_2273 or vga:BSQ33_18820.
- ADPglucose <-> Amylose + ADP in the cytosol. Starch Synthase (EC 2.4.1.21), encoded by mpy:Mpsy_0733 or ere:EUBREC_1960 or hor:Hore_06940 or ere:EUBREC_2169.
- 2 Amylose <-> Starch in the cytosol. 1,4-alpha-glucan branching enzyme / starch branching enzyme class II (SBE2-1) (EC 2.4.1.18), encoded by hmo:HM1_2046 or bpf:BpOF4_13925 or ere:EUBREC_0027.
- H2O + Starch <-> Maltose in the cytosol. [matodextrin has been excluded, C unbalanced]beta-amylase (BMY1) / 1,4-alpha-D-glucan maltohydrolase (EC 3.2.1.2), encoded by ere:EUBREC_1186 or badl:BADO_1639 or ere:EUBREC_3295 or ert:EUR_14770 or ere:EUBREC_0546 or ere:EUBREC_1014 or ere:EUBREC_1081 or rch:RUM_22620.
- Starch <-> Dextrin in the cytosol. Alpha-Amylase, Amy3, Putative / 1,4-Alpha-D-Glucan Glucanohydrolase, Putative (EC 3.2.1.1), encoded by badl:BADO_1639 or ere:EUBREC_0546 or ere:EUBREC_1081.
- 2 H2O + Dextrin <-> 2 ALPHA-D-GLUCOSE in the cytosol. Isomaltase (EC 3.2.1.10), encoded by ere:EUBREC_0891 or cbe:Cbei_0735.
- H2O + Dextrin <-> ALPHA-D-GLUCOSE in the cytosol. R06199 (EC 3.2.1.10, 3.2.1.3), encoded by ere:EUBREC_0891 or cbe:Cbei_0735.
- H2O + Melibiose <-> Galactose + ALPHA-D-GLUCOSE in the cytosol. Melibiose Galactohydrolase (Glc-A), encoded by ere:EUBREC_0489 or ere:EUBREC_3387 or rto:RTO_02770.
- Galactose + D-Glucose -> LACT + H2O in the cytosol. B-Galactosidase (EC 3.2.1.108, 3.2.1.23), encoded by ere:EUBREC_2034 or ere:EUBREC_2020 or ere:EUBREC_2033 or ere:EUBREC_1385 or fmg:HYN48_03960 or lacs:H4075_15315.
- 50 ATP + 50 Glucose-1-phosphate <-> 50 ADP + 50 PPi + Starch in the cytosol. ADP Glucose Pyrophosphorylase (EC 2.7.7.27), no gene assigned.
- H2O2 + Methanol -> Formaldehyde + 2 H2O in the cytosol. Methanol Hydrogen Peroxide Oxidoreductase (EC 1.11.1.21, 1.11.1.6, 1.11.1.7), encoded by rsa:RSal33209_0845.
- ATP + D-Fructose <-> ADP + H+ + D-fructose-6-phosphate in the cytosol. Fructokinase (EC 2.7.1.1, 2.7.1.4), encoded by ere:EUBREC_1413 or ere:EUBREC_0258.
- PPi + D-fructose-6-phosphate -> ADP + Phosphate + D-fructose-1,6-bisphosphate in the cytosol. diphosphate:D-fructose-6-phosphate 1-phosphotransferase (EC 2.7.1.90), encoded by ere:EUBREC_2314 or ere:EUBREC_0327.
- Cyanoglycoside + H2O <-> Cyanohydrin + D-Glucose in the cytosol. Cyanoglycoside glucohydrolase (EC 3.2.1.21), encoded by ere:EUBREC_1044 or ere:EUBREC_2879 or now:GBF35_11770 or pms:KNP414_03467 or noa:BKM31_32915 or ere:EUBREC_2820.
- cis-2-Chlorodienelactone + H2O -> 2-Chloromaleylacetate + ADP in the cytosol. R05511_c (EC 3.1.1.45), encoded by lgl:AO203_08880.
- DNA 5'-phosphate + NAD <-> Nicotinamide ribonucleotide + DNA + AMP in the cytosol. (Deoxyribonucleotide)n:5'-phospho-(deoxyribonucleotide)m ligase (AMP-forming, NMN-forming) (EC 6.5.1.2), encoded by rum:CK1_05510 or ere:EUBREC_2218 or rmc:RMONA_03735.
- DNA 5'-phosphate + ATP <-> PPi + AMP + DNA in the cytosol. (Deoxyribonucleotide)n:5'-phospho-(deoxyribonucleotide)m ligase (AMP-forming) (EC 6.5.1.1), encoded by mgos:DIU38_006105.
- Adenosine 3-5-bisphosphate + H2O -> Phosphate + AMP in the cytosol. 3'(2'),5'-BISPHOSPHATE-NUCLEOTIDASE-RXN (EC 3.1.3.7), encoded by kst:KSMBR1_2007 or dal:Dalk_2742 or ere:EUBREC_1941 or lpav:PLANPX_4583 or ccel:CCDG5_2072.
- Protein asparagine + Oligosaccharide-PP-Dol <-> Glycoprotein with the oligosaccharide chain attached by N-glycosyl linkage to protein L-asparagine + Dolichyl diphosphate in the cytosol. Dolichyl-Diphosphooligosaccharide:Protein-L-Asparagine Oligopolysaccharidotransferase (EC 2.4.1.119, 2.4.99.18), encoded by nfn:NFRAN_1376.
- Citrate <-> Isocitrate in the cytosol. Aconitate Hydratase, Glyoxysome (EC 4.2.1.3), encoded by ere:EUBREC_0024 or hyf:DTO96_101282.
- 2-Hydroxyethyl-ThPP + Pyruvate <-> (2S)-2-hydroxy-2-methyl-3-oxobutanoate + TPP in the cytosol. (S)-2-Acetolactate pyruvate-lyase (carboxylating) (EC 2.2.1.6), encoded by ere:EUBREC_2001 or ere:EUBREC_1876 or ere:EUBREC_1251 or ere:EUBREC_1250.
- 2-Oxobutyrate + 2-Hydroxyethyl-ThPP <-> 2-Aceto-2-hydroxybutanoate + TPP in the cytosol. (S)-2-Aceto-2-hydroxybutanoate pyruvate-lyase (carboxylating) (EC 2.2.1.6), encoded by ere:EUBREC_2001 or ere:EUBREC_1876 or ere:EUBREC_1251 or ere:EUBREC_1250.
- Pyruvate + 2-Hydroxyethyl-ThPP <-> TPP + ALCTT in the cytosol. 2-Acetolactate pyruvate-lyase (carboxylating) (EC 2.2.1.6), encoded by ere:EUBREC_2001 or ere:EUBREC_1876 or ere:EUBREC_1251 or ere:EUBREC_1250.
- H2S2O3 + O-Acetyl-L-serine + trdrd <-> Acetate + Sulfite + H+ + L-Cysteine + trdox in the cytosol. O3-Acetyl-L-serine acetate-lyase (adding hydrogen sulfide) (EC 2.5.1.47, 2.5.1.49), encoded by ere:EUBREC_0318 or ere:EUBREC_1442 or ere:EUBREC_2477 or ere:EUBREC_0906 or pfla:Pflav_073950 or ere:EUBREC_0894.
- AMP + Sulfite + A <-> APS + AH2 in the cytosol. Amp,Sulfite:Acceptor Oxidoreductase (Adenosine-5'-Phosphosulfate-Forming) (EC 1.8.99.2), encoded by ere:EUBREC_2472 or era:ERE_07490.
- Benzoyl-CoA + 2 H2O + 2 ATP + AH2 <-> Cyclohexa-1,5-dienecarbonyl-CoA + 2 Phosphate + A in the cytosol. Cyclohexa 1 5 Diene 1 Carbonyl Coa Acceptor Oxidoreductase Aromatizing Atp Forming, encoded by gac:GACE_0797 or dgi:Desgi_1430 or ddl:Desdi_0724.
- tRNA containing s2U + Glycine + 5-Formyltetrahydrofolate + AH2 <-> tRNA containing cnm5s2U + H2O + Tetrahydrofolate + A in the cytosol. tRNA uridine 5-carboxymethylaminomethyl modification, encoded by ere:EUBREC_3707 or ere:EUBREC_3706 or cbal:M667_13005 or hhl:Halha_2630 or lot:AXF11_05490 or pbp:STSP1_01043 or lji:ELX58_07765 or clt:CM240_2690 or banc:PU02_0450 or epo:Epro_1110.
- Butyryl-CoA + A <-> Crotonyl-CoA + AH2 in the cytosol. Butanoyl Coa Acceptor 2 3 Oxidoreductase (EC 1.3.8.1), encoded by ere:EUBREC_0735 or fnu:FN1424.
- 3 H2O + NADP + H2S <-> NADPH + 5 H+ + Sulfite in the cytosol. Hydrogen Sulfide Nadp Oxidoreductase, encoded by ere:EUBREC_0895 or rpc:RPC_0660.
- 7 H+ + Selenite + 6 Reducedferredoxin <-> 3 H2O + Selenide + 6 Oxidizedferredoxin in the cytosol. Hydrogen-sulfide:ferredoxin oxidoreductase (EC 1.8.7.1), encoded by hhl:Halha_2341.
- 2 H+ + 2 Reducedferredoxin <-> 2 Oxidizedferredoxin + H2 in the cytosol. (FeFe)-hydrogenase (EC 1.12.7.2, 1.12.99.-), encoded by ere:EUBREC_2390 or nth:Nther_0884.
- 12 Reduced-ferredoxins + 40 H2O + 40 ATP + N2 <-> 12 Oxidized-ferredoxins + 40 ADP + 40 Phosphate + 2 NH3 + 26 H+ + 3 H2 in the cytosol. rxn41598_c (EC 1.18.6.2), no gene assigned.
- 2 Cytochrome c3+ + AMP + Selenite <-> 2 Cytochrome c2+ + Adenylylselenate in the cytosol. AMP,sulfite:(acceptor) oxidoreductase (EC 1.8.99.2), encoded by ere:EUBREC_2472 or era:ERE_07490.
- Adenylylselenate + ATP <-> 3'-Phosphoadenylylselenate + ADP + H+ in the cytosol. ATP:adenylylsulfate 3'-phosphotransferase (EC 2.7.1.25), encoded by pmob:HG718_01310 or brk:CWS35_01960 or bcee:V568_102001 or bbt:BBta_6984 or rpe:RPE_1761 or ctyk:CTK_C12920 or tmo:TMO_0687.
- NAD + 4-(Phosphonooxy)-threonine -> NADH + CO2 + 3-Amino-2-oxopropyl phosphate in the cytosol. 4-(phosphonooxy)threonine:NAD oxidoreductase (EC 1.1.1.262), encoded by rhk:Kim5_PC00514 or rhj:HZY79_12550.
- Base Q + tRNA guanine <-> tRNA queuine + Guanine in the cytosol. tRNA-guanine:queuine tRNA-ribosyltransferase (EC 2.4.2.29), encoded by ere:EUBREC_1880 or psf:PSE_3210.
- D-Glucuronyl-N-acetyl-1,3-beta-D-galactosaminylproteoglycan + UDP-N-acetyl-D-galactosamine <-> N-Acetyl-beta-D-galactosaminyl-1,4-beta-D-glucuronyl-N-acetyl-1,3- beta-D-galactosaminylproteoglycan + UDP in the cytosol. Udp-N-Acetyl-D-Galactosamine:D-Glucuronyl-N-Acetyl-1,3-Beta-D-Galactosaminylproteoglycan Beta-1,4-N-Acetylgalactosaminyltransferase (EC 2.4.1.175), encoded by ifl:C1H71_08995.
- N-Acetyl-beta-D-galactosaminyl-(1->4)-beta-D- glucuronosylproteoglycan + UDPglucuronate <-> beta-D-Glucuronosyl-(1->3)-N-acetyl-beta-D-galactosaminyl-(1->4)- beta-D-glucuronosylproteoglycan + UDP in the cytosol. Alpha-D-Glucuronate:N-Acetyl-Beta-D-Galactosaminyl-(1->4)-Beta-D-Glucuronosyl-Proteoglycan 3-Beta-Glucuronosyltransferase (EC 2.4.1.226), encoded by ifl:C1H71_08995.
- N-Acetyl-D-hexosamine + ATP <-> 2-acetamido-2-deoxy-1-O-phosphonato-alpha-D-glucopyranose + ADP + H+ in the cytosol. ATP:N-acetyl-D-hexosamine 1-phosphotransferase (EC 2.7.1.162), encoded by blo:BL1642.
- ATP + N-Acetyl-beta-D-glucosamine <-> ADP + H+ + 2-acetamido-2-deoxy-1-O-phosphonato-alpha-D-glucopyranose in the cytosol. ATP:N-acetyl-D-glucosamine 1-phosphotransferase (EC 2.7.1.162), encoded by atu:Atu0026 or mro:MROS_1678.
- N-Acetyl-beta-D-glucosamine + 2-acetamido-2-deoxy-1-O-phosphonato-alpha-D-glucopyranose -> Phosphate + Chitobiose in the cytosol. N,N'-diacetylchitobiose:phosphate N-acetyl-D-glucosaminyltransferase (EC 2.4.1.280), encoded by ere:EUBREC_2817.
- tRNA uridine + C15812 + ATP <-> C15811 + tRNA containing s2U + PPi + AMP in the cytosol. [enzyme]-S-sulfanylcysteine:tRNA-uridine sulfurtransferase(ATP-hydrolysing) (EC 2.8.1.4), encoded by ere:EUBREC_0310 or rxy:Rxyl_1354.
- Monocarboxylic acid amide + H2O <-> NH3 + Carboxylic acid in the cytosol. Monocarboxylic acid amide amidohydrolase (EC 3.5.1.4), encoded by vei:Veis_0353 or lagg:B0E33_10030.
- tRNA(Sec) + ATP + L-Serine <-> L-Seryl-tRNA(Sec) + 2 ADP + PPi + AMP in the cytosol. L-serine:tRNASec ligase (AMP-forming) (EC 6.1.1.11), encoded by ere:EUBREC_1120.
- H2O + 1,3-Bisphospho-D-glycerate -> Phosphate + H+ + 3-Phosphoglycerate in the cytosol. Acylphosphatase (EC 3.6.1.7), encoded by ere:EUBREC_0200.
- UDP-glucose <-> Cellulose + UDP in the cytosol. Cellulose Synthase (Udp-Forming) (EC 2.4.1.12), encoded by ade:Adeh_2031.
- H2O + 2 Cellulose <-> CELB in the cytosol. R06200 (EC 3.2.1.4, 3.2.1.91), encoded by esu:EUS_07010 or ere:EUBREC_0616 or taf:THA_328 or mii:BTJ40_12585.
- 3 Quinolinate + H+ + 5 PRPP -> 6 PPi + 13 CO + 3 Nicotinate ribonucleotide in the cytosol. Nicotinate Nucleotide Pyrophosphate Phosphoribosyltransferase Carboxylating, encoded by ere:EUBREC_1035.
- Se-Adenosylselenohomocysteine + H2O <-> Selenohomocysteine + Adenosine in the cytosol. Se-Adenosylselenohomocysteine hydrolase (EC 3.3.1.1), encoded by psi:S70_12375.
- 2-Inosose -> D-2,3-Diketo 4-deoxy-epi-inositol + H2O in the cytosol. R05659, encoded by tpi:TREPR_0396.
- Purine + Ribose 1-phosphate -> Nebularine + Phosphate in the cytosol. Purine-Nucleoside:Phosphate Ribosyltransferase (EC 2.4.2.1), encoded by ere:EUBREC_0297.
- 5beta-Cholestane-3alpha,7alpha,26-triol + NAD <-> 3alpha,7alpha-Dihydroxy-5beta-cholestan-26-al + NADH + H+ in the cytosol. rxn03282 (EC 1.1.1.1), encoded by rme:Rmet_4943.
- Glycodeoxycholate + H2O <-> Deoxycholate + Glycine in the cytosol. Glycodeoxycholate amidohydrolase (EC 3.5.1.24), encoded by elim:B2M23_16225 or liv:LIV_2050.
- Taurodeoxycholate + H2O <-> Taurine + Deoxycholate in the cytosol. Taurodeoxycholate amidohydrolase (EC 3.5.1.24), encoded by elim:B2M23_16225 or liv:LIV_2050.
- H2O + 2 NAD + L-Histidinol <-> 2 NADH + 3 H+ + L-Histidine in the cytosol. Histidinol dehydrogenase (EC 1.1.1.23), encoded by ere:EUBREC_1687.
- UDP-L-arabinofuranose <-> UDP-L-arabinose in the cytosol. Os03g0599800 protein (EC 5.4.99.30), encoded by ere:EUBREC_2761.
- H+ + 3-Methyl-2-oxobutanoate + Lipoamide -> S-(2-Methylpropionyl)-dihydrolipoamide + CO2 in the cytosol. 3-Methyl-2-Oxobutanoate:Lipoamide Oxidoreductase(Decarboxylating And Acceptor-2-Methylpropanoylating) (EC 1.2.4.4), encoded by sta:STHERM_c19760.
- 2-Oxo-3-methylvalerate + H+ + Lipoamide <-> S-(2-Methylbutanoyl)-dihydrolipoamide + CO2 in the cytosol. 2-oxoisovalerate dehydrogenase, putative / 3-methyl-2-oxobutanoate dehydrogenase, putative / branched-chain alpha-keto acid dehydrogenase E1 alpha subunit, putative (EC 1.2.4.4), encoded by sta:STHERM_c19760.
- H2O + ATP + Selenomethionine <-> Se-Adenosylselenomethionine + Phosphate + PPi + H+ in the cytosol. Atp:L-Selenomethione S-Adenosyltransferase (EC 2.5.1.6), encoded by ere:EUBREC_0463.
- 2 S-Adenosyl-L-methionine + Octanoyl-ACP <-> Lipoyl-ACP + 2 L-Methionine + 2 5'-Deoxyadenosine in the cytosol. lipoate synthase, no gene assigned.
- Dethiobiotin + 2 S <-> H+ + BIOT + H2S in the cytosol. Biotin Synthase, no gene assigned.
- 0.005 ABEE + 0.005 Na+ + 0.005 Ca2+ + 0.005 BIOT + 0.005 PAN + 0.005 Pyridoxol + 0.005 Folate + 0.005 Nicotinamide + 0.005 Riboflavin + 0.005 Thiamin + 0.005 Co2+ + 0.005 Mn2+ + 0.005 Mg + 0.005 Fe2+ + 0.005 K+ + 0.005 Cl- + 0.005 Acetyl-CoA + 0.0005 CoA + 0.0005 FAD + 0.005 NAD + 0.005 NADH + 0.005 NADP + 0.005 NADPH + 0.005 ATP + 0.005 ADP + 0.5 Phosphate + 0.005 PPi + 0.005 GTP + 0.005 GDP -> Cofactor Pool in the cytosol. Cofactor Pool, no gene assigned.
- H2O <-> 1,2-diacyl-sn-glycerol 3-phosphate in the cytosol. glycoprotein-phosphatidylinositol phosphatidohydrolase (EC 3.1.4.50), no gene assigned.
- 1-Acyl-sn-glycerol 3-phosphate + Acyl-[acyl-carrier protein] <-> 1,2-diacyl-sn-glycerol 3-phosphate + ACP in the cytosol. acyl-ACP:1-acyl-sn-glycerol-3-phosphate 2-O-acyltransferase (EC 2.3.1.51), encoded by ere:EUBREC_0547 or ere:EUBREC_1703.
- Acyl-[acyl-carrier protein] + Glycerol-3-phosphate <-> ACP + 1-Acyl-sn-glycerol 3-phosphate in the cytosol. acyl-ACP:sn-glycerol-3-phosphate 1-O-acyltransferase (EC 2.3.1.15), encoded by ere:EUBREC_2286 or ere:EUBREC_1498 or nba:CUN60_11540 or ere:EUBREC_2008.
- Glycerol-3-phosphate + Myristoyl-ACP <-> 1-tetradecanoyl-sn-glycerol 3-phosphate + ACP in the cytosol. glycerol-3-phosphate acyltransferase (C14:0) (EC 2.3.1.15), no gene assigned.
- 18 H+ + 15 Butyryl-ACP + 4 Malonyl-acyl-carrierprotein- <-> 4 CO2 + 4 3-Oxohexanoyl-[acp] + 15 ACP in the cytosol. Butyryl [Acyl Carrier Protein] Malonyl [Acyl Carrier Protein] C Acyltransferase Decarboxylating, no gene assigned.
- 1-tetradecanoyl-sn-glycerol 3-phosphate + H+ + Myristoyl-ACP <-> 1,2-ditetradecanoyl-sn-glycerol 3-phosphate + ACP in the cytosol. 1-tetradecanoyl-sn-glycerol 3-phosphate O-acyltransferase (n-C14:0) (EC 2.3.1.51), no gene assigned.
- 1,2-Diacyl-sn-glycerol ditetradecanoyl + ATP <-> ADP + 1,2-ditetradecanoyl-sn-glycerol 3-phosphate in the cytosol. diacylglycerol kinase (n-C14:0) (EC 2.7.1.107), no gene assigned.
- Undecaprenyl-diphospho-N-acetylmuramoyl-(N-acetylglucosamine)-L-alanyl-gamma-D-glutamyl-L-lysyl-D-alanyl-D-alanine + Undecaprenyl-diphospho-N-acetylmuramoyl--N-acetylglucosamine-L-ala-D-glu-meso-2-6-diaminopimeloyl-D-ala-D-ala + 4 ATP + H2O -> generic peptidoglycan (mass) + Bactoprenyl diphosphate + 0.5 D-Alanine + 4 ADP + 4 Phosphate in the cytosol. Peptidoglycan synthesis, no gene assigned.
- 0.05 Teichoic acid + 1.5 generic peptidoglycan (mass) -> Cell Wall polymer in the cytosol. Gram positive cell wall biosynthesis, no gene assigned.
- NADPH + O2 + 2 H+ + Palmitoyl-CoA <-> Hexadecenoyl-CoA + 2 H2O + NADP in the cytosol. Palmitoyl-CoA desaturase (n-C16:0CoA -> n-C16:1CoA), no gene assigned.
- 7 H2O + 7 NAD + NADPH + 7 O2 + 7 CoA + Hexadecenoyl-CoA <-> 7 NADH + NADP + 8 Acetyl-CoA + 7 H2O2 + 7 H+ in the cytosol. Fatty acid oxidation (double bond on even num. carbon), peroxisomal, no gene assigned.
- Carboxybiotin-carboxyl-carrier protein + Acetyl-CoA <-> Malonyl-CoA + Holo-[carboxylase] in the cytosol. Acetyl-Coa Carboxylase (Biotin-Dependent) (EC 6.4.1.2), encoded by lfr:LC40_0226.
- Octadecenoyl-CoA + 8 H2O + 8 NAD + NADPH + 8 O2 + 8 CoA <-> 8 NADH + NADP + 9 Acetyl-CoA + 8 H2O2 + 8 H+ in the cytosol. Fatty acid oxidation (double bond on even num. carbon), peroxisomal, no gene assigned.
- N-Acetyl-beta-D-mannosaminyl-1,4-N-acetyl-D- glucosaminyldiphosphoundecaprenol + CDPglycerol -> CMP + Teichoic acid in the cytosol. Teichoic acid biosynthesis, no gene assigned.
- strcoa + H+ + 1-octadecanoyl-sn-glycerol 3-phosphate <-> CoA + 1,2-dioctadecanoyl-sn-glycerol 3-phosphate in the cytosol. stearoyl-1-acylglycerol-3-phosphate O-acyltransferase (EC 2.3.1.51), no gene assigned.
- cardiolipin tetraoctadecanoyl + H2O <-> 1,2-dioctadecanoyl-sn-glycerol 3-phosphate + Phosphatidylglycerol dioctadecanoyl in the cytosol. cardiolipin hydrolase (periplasm, n-C18:0), no gene assigned.
- 2 Phosphatidylglycerol dioctadecanoyl <-> Glycerol + cardiolipin tetraoctadecanoyl in the cytosol. cardiolipin synthase (periplasmic, n-C18:0), no gene assigned.
- H2O + 1,2-dihexadecanoyl-sn-glycerol 3-phosphate <-> 2-hexadecanoyl-sn-glycerol 3-phosphate + H+ + Palmitate in the cytosol. Phospholipase A1 (phosphatidate, n-C16:0) (periplasm) (EC 3.1.1.32), no gene assigned.
- H2O + 2-hexadecanoyl-sn-glycerol 3-phosphate <-> 2 H+ + Glycerol-3-phosphate + Palmitate in the cytosol. Lysophospholipase L2 (2-acylglycerophosphotidate, n-C16:0) (EC 3.1.1.5), no gene assigned.
- NADPH + O2 + 2 H+ + strcoa <-> 2 H2O + NADP + Octadecenoyl-CoA in the cytosol. stearoyl-CoA desaturase (n-C18:0CoA -> n-C18:1CoA), no gene assigned.
- NH3 + H+ + 5-Dehydroquinate -> 4 H2O + ABEE in the cytosol. RXN-10033, no gene assigned.
- UDP-glucose + 1,2-Diacyl-sn-glycerol ditetradecanoyl <-> UDP + Monoglucosyl-1,2 dimyristoylglycerol in the cytosol. myristoyl-UDP-glucosyltransferase (monoglucosyl), no gene assigned.
- Monoglucosyl-1,2 dimyristoylglycerol + UDP-glucose <-> Diglucosyl-1,2 dimyristoylglycerol + UDP in the cytosol. myristoyl-UDP-glucosyltransferase (diglucosyl), no gene assigned.
- dATP + 0.5 dCTP + TTP + 0.5 dGTP + 4 ATP + H2O -> DNA replication + 4 ADP + 4 Phosphate + PPi in the cytosol. DNA replication, no gene assigned.
- Narbonolide + CoA + CO2 -> Malonyl-CoA + Propionyl-CoA + Methylmalonyl-CoA in the cytosol. rxn04320, no gene assigned.
- NAD + 2-Isopropylmalate -> NADH + CO2 + 4MOP in the cytosol. 3-isopropylmalate dehydrogenase, no gene assigned.
- 4MOP + Lipoamide <-> S-(3-Methylbutanoyl)-dihydrolipoamide-E + CO2 in the cytosol. 4-Methyl-2-Oxopentanoate:[Dihydrolipoyllysine-Residue (2-Methylpropanoyl)Transferase] Lipoyllysine 2-Oxidoreductase (Decarboxylating, Acceptor-2-Methylpropanoylating) (EC 1.2.4.4), encoded by sta:STHERM_c19760.
- H2O [extracellular] + ATP [cytosol] + 2 K+ [extracellular] + 3 Na+ [extracellular] <-> ADP [cytosol] + Phosphate [cytosol] + H+ [cytosol] + 2 K+ [cytosol] + 3 Na+ [cytosol]. Sodium Pump (EC 3.6.3.9, 7.2.2.l), no gene assigned.
- 2 H2O + 2 ATP + 2 L-Glutamine + Cobyrinate <-> 2 L-Glutamate + Cob(II)yrinate diamide in the cytosol. rxn04053 (EC 6.3.1.-), no gene assigned.
- L-Tryptophan + 4-methylthio 2-oxobutyrate -> L-Methionine + p-hydroxyphenylpyruvate in the cytosol. Aminotransferase, no gene assigned.

Genes: mesm:EJ066_26450, tid:Thein_1316, age:AA314_03052, aab:A4R43_11530, cps:CPS_3631, sur:STAUR_4495, mls:MSLAZ_1145, mac:MA_2445, ddf:DEFDS_0740, rbe:RBE_0973, nap:C3L23_05350, aar:Acear_0873, mpli:E1742_00420, mbf:BHV42_05445, bcai:K788_0004999, eaa:I862_02625, pdc:CDIF630_00650, kst:KSMBR1_1896, spdr:G6053_08990, cmed:FE773_06815, sua:Saut_1873, mzi:HWN40_09105, mpri:MP3633_2170, gba:J421_2715, grc:GI584_19730, cale:FDN13_13375, ahs:AHALO_2094, gen:GM3709_847, metm:MSMTP_1866, dwd:DSCW_56680, cpaf:C6V80_04745, gtl:EP073_05690, kal:KALB_2852, ppis:B1L02_07575, ere:EUBREC_1677, pdh:B9T62_28715, slac:SKTS_34020, tpie:A7C91_06430, lxy:O159_26620, dsf:UWK_00711, amc:MADE_1010175, mff:MFFC18_28560, fnu:FN0907, aoc:Aocu_12880, kak:Kalk_14400, ere:EUBREC_1949, ere:EUBREC_3245, pmob:HG718_01310, brk:CWS35_01960, bcee:V568_102001, bbt:BBta_6984, rpe:RPE_1761, ctyk:CTK_C12920, tmo:TMO_0687, cbol:CGC65_22710, scp:HMPREF0833_11374, ssa:SSA_0257, ere:EUBREC_0029, ere:EUBREC_2379, ble:BleG1_3367, acit:HPK19_19540, roc:HF520_02550, bwe:BcerKBAB4_5027, cth:Cthe_0605, bal:BACI_c52250, ere:EUBREC_0911, tap:GZ22_02950, bcy:Bcer98_1721, lagl:BEN83_03485, ere:EUBREC_0966, dor:Desor_1520, lcu:PL11_004855, ere:EUBREC_2136, bpro:PMF13cell1_00582, lys:LBYS11_15145, ere:EUBREC_3687, pxv:FXF36_08800, aft:BBF96_15210, ere:EUBREC_0533, taf:THA_441, btho:Btheta7330_02882, pbor:BSF38_00473, nim:W01_08590, clt:CM240_1244, ere:EUBREC_0842, ere:EUBREC_2034, ere:EUBREC_2020, ere:EUBREC_2033, ere:EUBREC_1385, fmg:HYN48_03960, lacs:H4075_15315, kba:A0U89_02960, keu:S101446_02130, mad:HP15_p187g91, esc:Entcl_0775, sbo:SBO_1568, kle:AO703_17660, scot:HBA18_16695, amac:MASE_09290, bsan:CHH28_07175, pta:HPL003_03345, mzh:Mzhil_1248, mhi:Mhar_2273, vga:BSQ33_18820, mpy:Mpsy_0733, ere:EUBREC_1960, hor:Hore_06940, ere:EUBREC_2169, ere:EUBREC_1186, badl:BADO_1639, ere:EUBREC_3295, ert:EUR_14770, ere:EUBREC_0546, ere:EUBREC_1014, ere:EUBREC_1081, rch:RUM_22620, ere:EUBREC_2286, ere:EUBREC_1498, nba:CUN60_11540, ere:EUBREC_2008, rsa:RSal33209_0845, ere:EUBREC_1413, ere:EUBREC_0258, ere:EUBREC_1044, ere:EUBREC_2879, now:GBF35_11770, pms:KNP414_03467, noa:BKM31_32915, ere:EUBREC_2820, lgl:AO203_08880, gac:GACE_0797, dgi:Desgi_1430, ddl:Desdi_0724, rum:CK1_05510, ere:EUBREC_2218, rmc:RMONA_03735, kst:KSMBR1_2007, dal:Dalk_2742, ere:EUBREC_1941, lpav:PLANPX_4583, ccel:CCDG5_2072, ere:EUBREC_2314, ere:EUBREC_0327, ere:EUBREC_3707, ere:EUBREC_3706, cbal:M667_13005, hhl:Halha_2630, lot:AXF11_05490, pbp:STSP1_01043, lji:ELX58_07765, clt:CM240_2690, banc:PU02_0450, epo:Epro_1110, nfn:NFRAN_1376, ere:EUBREC_0024, hyf:DTO96_101282, ere:EUBREC_2001, ere:EUBREC_1876, ere:EUBREC_1251, ere:EUBREC_1250, ere:EUBREC_0318, ere:EUBREC_1442, ere:EUBREC_2477, ere:EUBREC_0906, pfla:Pflav_073950, ere:EUBREC_0894, ere:EUBREC_0524, mgos:DIU38_006105, ere:EUBREC_0891, cbe:Cbei_0735, hhl:Halha_2341, ere:EUBREC_0489, ere:EUBREC_3387, rto:RTO_02770, ere:EUBREC_2472, era:ERE_07490, hmo:HM1_2046, bpf:BpOF4_13925, ere:EUBREC_0027, rhk:Kim5_PC00514, rhj:HZY79_12550, ere:EUBREC_1880, psf:PSE_3210, ifl:C1H71_08995, ere:EUBREC_0735, fnu:FN1424, rho:RHOM_09780, soo:FBF35_04650, ere:EUBREC_1509, blo:BL1642, atu:Atu0026, mro:MROS_1678, ere:EUBREC_0547, ere:EUBREC_1703, ere:EUBREC_0310, rxy:Rxyl_1354, ere:EUBREC_2817, vei:Veis_0353, lagg:B0E33_10030, mbn:Mboo_1230, ere:EUBREC_1120, lfr:LC40_0226, ere:EUBREC_0200, ere:EUBREC_0895, rpc:RPC_0660, ere:EUBREC_2390, nth:Nther_0884, ade:Adeh_2031, esu:EUS_07010, ere:EUBREC_0616, taf:THA_328, mii:BTJ40_12585, ere:EUBREC_1035, psi:S70_12375, tpi:TREPR_0396, ere:EUBREC_0297, rme:Rmet_4943, elim:B2M23_16225, liv:LIV_2050, ere:EUBREC_1687, ere:EUBREC_2761, sta:STHERM_c19760, ere:EUBREC_0463